One subsystem of Generated from BioCyc Pathway/Genome Database (bernardnguyen/RetSynth), a genome-scale metabolic model of an organism or community that the file does not name: 3 reactions and 2 genes.

- pheophorbide a + oxygen + 2 a reduced ferredoxin [iron-sulfur] cluster + 2 H+ → epoxypheophorbide a + H2O + 2 an oxidized ferredoxin [iron-sulfur] cluster in the CCO-CYTOSOL. RXN-17252, encoded by AT3G44880.
- epoxypheophorbide a + H2O → red chlorophyll catabolite in the CCO-CYTOSOL. RXN-17253, no gene assigned.
- red chlorophyll catabolite + 2 a reduced ferredoxin [iron-sulfur] cluster + 2 H+ → primary fluorescent chlorophyll catabolite + 2 an oxidized ferredoxin [iron-sulfur] cluster in the CCO-CYTOSOL. RCC reductase (EC 1.3.7.12), encoded by AT4G37000.

Genes: AT4G37000, AT3G44880

Subsystem: PWY-6927, PWY-5098